# Microbial metabolism in diverse environments - Rhodococcus sp. DK176
KEGG pathway rhde01120
Organism: Rhodococcus sp. DK176
Projected from a reference pathway through KEGG orthologs, so not all of it need apply to this organism.
Only part of this genome's gene assignments is listed here.
Class: Pathway map

[Benzoate degradation, benzoate => catechol / methylbenzoate => methylcatechol (module M00551, complete in this genome)]
1. Benzoate <=> (1R,6S)-1,6-Dihydroxycyclohexa-2,4-diene-1-carboxylate. Benzoate + NADH + H+ + Oxygen <=> (1R,6S)-1,6-Dihydroxycyclohexa-2,4-diene-1-carboxylate + NAD+ (R05621, EC 1.14.12.10). Catalysed by benzoate/toluate 1,2-dioxygenase subunit beta: benB (PSR88_12020).
2. (1R,6S)-1,6-Dihydroxycyclohexa-2,4-diene-1-carboxylate <=> Catechol. Reaction R00813.
3. New starting compound: Toluate <=> cis-1,2-Dihydroxy-4-methylcyclohexa-3,5-diene-1-carboxylate. Toluate + Oxygen + NADH + H+ <=> cis-1,2-Dihydroxy-4-methylcyclohexa-3,5-diene-1-carboxylate + NAD+ (R05290, EC 1.14.12.-). Catalysed by benzoate/toluate 1,2-dioxygenase subunit beta: benB.
4. cis-1,2-Dihydroxy-4-methylcyclohexa-3,5-diene-1-carboxylate <=> 4-Methylcatechol. Reaction R05292.
5. New starting compound: o-Toluate <=> 1,2-Dihydroxy-6-methylcyclohexa-3,5-dienecarboxylate. o-Toluate + Oxygen + NADH + H+ <=> 1,2-Dihydroxy-6-methylcyclohexa-3,5-dienecarboxylate + NAD+ (R05428, EC 1.14.12.-). Catalysed by benzoate/toluate 1,2-dioxygenase subunit beta: benB.
6. 1,2-Dihydroxy-6-methylcyclohexa-3,5-dienecarboxylate <=> 2,3-Dihydroxytoluene. Reaction R05314.
7. New starting compound: m-Methylbenzoate <=> 1,6-Dihydroxy-5-methylcyclohexa-2,4-dienecarboxylate. m-Methylbenzoate + NADH + Oxygen + H+ <=> 1,6-Dihydroxy-5-methylcyclohexa-2,4-dienecarboxylate + NAD+ (R05665, EC 1.14.12.-). Catalysed by benzoate/toluate 1,2-dioxygenase subunit beta: benB.
8. 1,6-Dihydroxy-5-methylcyclohexa-2,4-dienecarboxylate <=> 2,3-Dihydroxytoluene. Reaction R05309.

[Dissimilatory nitrate reduction, nitrate => ammonia (module M00530, complete in this genome)]
1. Nitrate <=> Nitrite. Nitrite + Acceptor + H2O <=> Nitrate + Reduced acceptor (R00798, EC 1.7.99.-). Catalysed by nitrate reductase gamma subunit: narI (PSR88_39920). Alternatively: Nitrate + Hydroquinone <=> Nitrite + Quinone + H2O (R09497, EC 1.7.5.1). Catalysed by nitrate reductase gamma subunit: narI.
2. Nitrite <=> Ammonia. Ammonia + 3 NAD+ + 2 H2O <=> Nitrite + 3 NADH + 3 H+ (R00787, EC 1.7.1.4). Catalysed by nitrite reductase [NAD(P)H] large subunit: nirB (PSR88_04380).

[Formaldehyde assimilation, ribulose monophosphate pathway (module M00345, complete in this genome)]
1. D-Ribulose 5-phosphate + Formaldehyde <=> D-arabino-Hex-3-ulose 6-phosphate (R05338, EC 4.1.2.43). Catalysed by 3-hexulose-6-phosphate synthase: hxlA (PSR88_02335).
2. D-arabino-Hex-3-ulose 6-phosphate <=> D-Fructose 6-phosphate (R05339, EC 5.3.1.27). Catalysed by 6-phospho-3-hexuloisomerase: hxlB (PSR88_02330).
3. D-Fructose 6-phosphate <=> D-Fructose 1,6-bisphosphate. Reaction R00756.
4. D-Fructose 1,6-bisphosphate <=> D-Glyceraldehyde 3-phosphate. Reaction R01068.

[Catechol ortho-cleavage, catechol => 3-oxoadipate (module M00568, partly present)]
1. Catechol <=> cis,cis-Muconate. Catechol + Oxygen <=> cis,cis-Muconate (R00817, EC 1.13.11.1). Catalysed by catechol 1,2-dioxygenase: catA (PSR88_11960), catA (PSR88_12670).
2. cis,cis-Muconate <=> (S)-5-Oxo-2,5-dihydrofuran-2-acetate. Reaction R06989.
3. (S)-5-Oxo-2,5-dihydrofuran-2-acetate <=> 2-Oxo-2,3-dihydrofuran-5-acetate (R06990, EC 5.3.3.4). Catalysed by muconolactone D-isomerase: catC (PSR88_11950).
4. 2-Oxo-2,3-dihydrofuran-5-acetate <=> 3-Oxoadipate. 2-Oxo-2,3-dihydrofuran-5-acetate + H2O <=> 3-Oxoadipate (R02991, EC 3.1.1.24). Catalysed by 3-oxoadipate enol-lactonase / 4-carboxymuconolactone decarboxylase: pcaD (PSR88_06775).

[Pentose phosphate pathway, oxidative phase, glucose-6P => ribulose-5P (module M00006, partly present)]
1. beta-D-Glucose 6-phosphate <=> D-Glucono-1,5-lactone 6-phosphate. Reaction R02736 or R10907.
2. D-Glucono-1,5-lactone 6-phosphate <=> 6-Phospho-D-gluconate. Reaction R02035.
3. 6-Phospho-D-gluconate <=> D-Ribulose 5-phosphate. 6-Phospho-D-gluconate + NADP+ <=> D-Ribulose 5-phosphate + CO2 + NADPH + H+ (R01528, EC 1.1.1.44). Catalysed by 6-phosphogluconate dehydrogenase: gnd (PSR88_02645), gnd (PSR88_18585), gndA (PSR88_36575). Alternatively: 6-Phospho-D-gluconate + NAD+ <=> D-Ribulose 5-phosphate + CO2 + NADH + H+ (R10221, EC 1.1.1.343). Catalysed by 6-phosphogluconate dehydrogenase: gnd, gndA.

[Further reactions]
- Acetyl-CoA <=> Malonyl-CoA. ATP + Acetyl-CoA + HCO3- <=> ADP + Orthophosphate + Malonyl-CoA (R00742, EC 6.4.1.2). Catalysed by acetyl-CoA/propionyl-CoA carboxylase carboxyl transferase subunit: PSR88_06095.
- Propenoyl-CoA <=> Propanoyl-CoA. Propanoyl-CoA + NADP+ <=> Propenoyl-CoA + NADPH + H+ (R00919, EC 1.3.1.-). Catalysed by acrylyl-CoA reductase (NADPH): PSR88_13995.
- Propanoyl-CoA <=> (S)-Methylmalonyl-CoA. ATP + Propanoyl-CoA + HCO3- <=> ADP + Orthophosphate + (S)-Methylmalonyl-CoA (R01859, EC 6.4.1.3). Catalysed by acetyl-CoA/propionyl-CoA carboxylase carboxyl transferase subunit: PSR88_06095.
- (R)-Methylmalonyl-CoA <=> Succinyl-CoA (R00833, EC 5.4.99.2). Catalysed by methylmalonyl-CoA mutase: mutA (PSR88_36510), scpA (PSR88_36515).
- 4-Hydroxy-2-oxopentanoate <=> Pyruvate + Acetaldehyde. Acetaldehyde + Pyruvate <=> 4-Hydroxy-2-oxopentanoate (R00750, EC 4.1.3.39). Catalysed by 4-hydroxy 2-oxovalerate aldolase: dmpG (PSR88_02445), dmpG (PSR88_19640), dmpG (PSR88_23070), dmpG (PSR88_29425).
- Acetaldehyde <=> Acetyl-CoA. Acetaldehyde + CoA + NAD+ <=> Acetyl-CoA + NADH + H+ (R00228, EC 1.2.1.10). Catalysed by acetaldehyde dehydrogenase: PSR88_19635.
- Phosphoenolpyruvate <=> Oxaloacetate. Orthophosphate + Oxaloacetate <=> H2O + Phosphoenolpyruvate + CO2 (R00345, EC 4.1.1.31). Catalysed by phosphoenolpyruvate carboxylase: ppc (PSR88_36255).
- Succinate <=> Succinyl-CoA. ATP + Succinate + CoA <=> ADP + Orthophosphate + Succinyl-CoA (R00405, EC 6.2.1.5). Catalysed by succinyl-CoA synthetase alpha subunit: sucD (PSR88_28280); succinyl-CoA synthetase beta subunit: sucC (PSR88_28275).
- 2-Oxoglutarate <=> L-Glutamate. L-Glutamate + NADP+ + H2O <=> 2-Oxoglutarate + Ammonia + NADPH + H+ (R00248, EC 1.4.1.4). Catalysed by glutamate dehydrogenase (NADP+): gdhA (PSR88_07115).
- D-Glyceraldehyde 3-phosphate <=> Glycerone phosphate (R01015, EC 5.3.1.1). Catalysed by triosephosphate isomerase (TIM): tpiA (PSR88_36245).
- D-Fructose 1,6-bisphosphate <=> D-Fructose 6-phosphate. D-Fructose 1,6-bisphosphate + H2O <=> D-Fructose 6-phosphate + Orthophosphate (R00762, EC 3.1.3.11). Catalysed by fructose-1,6-bisphosphatase II: glpX (PSR88_29760).
- 5-Aminopentanoate <=> 5-Oxopentanoate. 5-Aminopentanoate + 2-Oxoglutarate <=> 5-Oxopentanoate + L-Glutamate (R02274, EC 2.6.1.48). Catalysed by 4-aminobutyrate aminotransferase / (S)-3-amino-2-methylpropionate transaminase / 5-aminovalerate transaminase: gabT (PSR88_28400).
- Phenylacetic acid <=> Phenylacetyl-CoA. ATP + Phenylacetic acid + CoA <=> AMP + Diphosphate + Phenylacetyl-CoA (R02539, EC 6.2.1.30). Catalysed by phenylacetate-CoA ligase: paaK (PSR88_14610).
- Phenylacetyl-CoA <=> 2-(1,2-Epoxy-1,2-dihydrophenyl)acetyl-CoA. Phenylacetyl-CoA + Oxygen + NADPH + H+ <=> 2-(1,2-Epoxy-1,2-dihydrophenyl)acetyl-CoA + H2O + NADP+ (R09838, EC 1.14.13.149). Catalysed by ring-1,2-phenylacetyl-CoA epoxidase subunit PaaD: paaD (PSR88_14620).
- Acetyl phosphate <=> Acetyl-CoA. Acetyl-CoA + Orthophosphate <=> CoA + Acetyl phosphate (R00230, EC 2.3.1.8). Catalysed by phosphate acetyltransferase: pta (PSR88_11080).
- (2S)-Lactyl-2-diphospho-5'-guanosine + 7,8-Didemethyl-8-hydroxy-5-deazariboflavin <=> Coenzyme F420-0. 7,8-Didemethyl-8-hydroxy-5-deazariboflavin + (2S)-Lactyl-2-diphospho-5'-guanosine <=> Coenzyme F420-0 + GMP (R09398, EC 2.7.8.28). Catalysed by LPPG:FO 2-phospho-L-lactate transferase: cofD (PSR88_32110).
- L-2,4-Diaminobutanoate <=> N(gamma)-Acetyldiaminobutyrate. L-2,4-Diaminobutanoate + Acetyl-CoA <=> N(gamma)-Acetyldiaminobutyrate + CoA (R06978, EC 2.3.1.178). Catalysed by L-2,4-diaminobutyric acid acetyltransferase: ectA (PSR88_06610).
- Sulfate <=> Adenylyl sulfate. ATP + Sulfate <=> Diphosphate + Adenylyl sulfate (R00529, EC 2.7.7.4). Catalysed by bifunctional enzyme CysN/CysC: cysC (PSR88_06415), cysC (PSR88_07670); sulfate adenylyltransferase subunit 2: cysD (PSR88_06350), cysD (PSR88_06410), cysD (PSR88_07675).
- Adenylyl sulfate <=> 3'-Phosphoadenylyl sulfate. ATP + Adenylyl sulfate <=> ADP + 3'-Phosphoadenylyl sulfate (R00509, EC 2.7.1.25). Catalysed by bifunctional enzyme CysN/CysC: cysC.
- Nitrite <=> Ammonia. Ammonia + 3 NADP+ + 2 H2O <=> Nitrite + 3 NADPH + 3 H+ (R00789, EC 1.7.1.4). Catalysed by nitrite reductase [NAD(P)H] large subunit: nirB.
- Acetaldehyde <=> Acetate. Acetaldehyde + NADP+ + H2O <=> Acetate + NADPH + H+ (R00711, EC 1.2.1.-). Catalysed by aldehyde dehydrogenase: adh (PSR88_30860).
- Fumarate + Acetoacetate <=> 4-Fumarylacetoacetate. Acetoacetate + Fumarate <=> 4-Fumarylacetoacetate + H2O (R01364, EC 3.7.1.2). Catalysed by fumarylacetoacetase: fahA (PSR88_11635).
- Pyruvate <=> Phosphoenolpyruvate. ATP + Pyruvate <=> ADP + Phosphoenolpyruvate (R00200, EC 2.7.1.40). Catalysed by pyruvate kinase: pyk (PSR88_05105), pyk (PSR88_12920), pyk (PSR88_16370), pyk (PSR88_24405).
- Enolpyruvoyl-2-diphospho-5'-guanosine + 7,8-Didemethyl-8-hydroxy-5-deazariboflavin <=> Dehydro coenzyme F420-0. Enolpyruvoyl-2-diphospho-5'-guanosine + 7,8-Didemethyl-8-hydroxy-5-deazariboflavin <=> GMP + Dehydro coenzyme F420-0 (R12648, EC 2.7.8.28). Catalysed by LPPG:FO 2-phospho-L-lactate transferase: cofD.
- Pyruvate <=> Acetyl-CoA. Pyruvate + CoA + NAD+ <=> Acetyl-CoA + CO2 + NADH + H+ (R00209, EC 1.2.1.104). Catalysed by dihydrolipoyl dehydrogenase: lpdA (PSR88_10805), lpdA (PSR88_15050), lpdA (PSR88_16890), lpdA (PSR88_17180), lpdA (PSR88_26810).
- 4-Methylcatechol <=> 3-Methyl-cis,cis-hexadienedioate. 4-Methylcatechol + Oxygen <=> 3-Methyl-cis,cis-hexadienedioate (R05299, EC 1.13.11.1). Catalysed by catechol 1,2-dioxygenase: catA.
- 2-Oxoglutarate <=> Succinyl-CoA. 2-Oxoglutarate + CoA + NAD+ <=> Succinyl-CoA + CO2 + NADH + H+ (R08549, EC 1.2.1.105). Catalysed by dihydrolipoyl dehydrogenase: lpdA; multifunctional 2-oxoglutarate metabolism enzyme: PSR88_30505.
- 4-Aminobutanoate <=> Succinate semialdehyde. 4-Aminobutanoate + 2-Oxoglutarate <=> Succinate semialdehyde + L-Glutamate (R01648, EC 2.6.1.19). Catalysed by 4-aminobutyrate aminotransferase / (S)-3-amino-2-methylpropionate transaminase / 5-aminovalerate transaminase: gabT.
- L-Glutamate <=> L-Glutamyl-tRNA(Glu). tRNA(Glu) + L-Glutamate + ATP <=> L-Glutamyl-tRNA(Glu) + Diphosphate + AMP (R05578, EC 6.1.1.17). Catalysed by glutamyl-tRNA synthetase: gluQRS (PSR88_21220), gltX (PSR88_33030).
- 5-Aminolevulinate <=> Porphobilinogen. 2 5-Aminolevulinate <=> Porphobilinogen + 2 H2O (R00036, EC 4.2.1.24). Catalysed by porphobilinogen synthase: hemB (PSR88_10340).
- Porphobilinogen <=> Hydroxymethylbilane. 4 Porphobilinogen + H2O <=> Hydroxymethylbilane + 4 Ammonia (R00084, EC 2.5.1.61). Catalysed by hydroxymethylbilane synthase: hemC (PSR88_10350).
- Uroporphyrinogen III <=> Precorrin 2. 2 S-Adenosyl-L-methionine + Uroporphyrinogen III <=> 2 S-Adenosyl-L-homocysteine + Precorrin 2 (R03194, EC 2.1.1.107). Catalysed by uroporphyrin-III C-methyltransferase / precorrin-2 dehydrogenase / sirohydrochlorin ferrochelatase: cobA (PSR88_33570).
- Precorrin 2 <=> Sirohydrochlorin. Precorrin 2 + NAD+ <=> Sirohydrochlorin + NADH + H+ (R03947, EC 1.3.1.76). Catalysed by uroporphyrin-III C-methyltransferase / precorrin-2 dehydrogenase / sirohydrochlorin ferrochelatase: cobA.
- Isocitrate <=> Glyoxylate. Isocitrate <=> Succinate + Glyoxylate (R00479, EC 4.1.3.1). Catalysed by isocitrate/methylisocitrate lyase: aceA (PSR88_10715).
- 3-Phospho-D-glycerate <=> 3-Phosphonooxypyruvate. 3-Phospho-D-glycerate + NAD+ <=> 3-Phosphonooxypyruvate + NADH + H+ (R01513, EC 1.1.1.95). Catalysed by D-3-phosphoglycerate dehydrogenase / 2-oxoglutarate reductase: serA (PSR88_33010).
- Toluate <=> cis-1,2-Dihydroxy-4-methylcyclohexa-3,5-diene-1-carboxylate. Toluate + Oxygen + NADPH + H+ <=> cis-1,2-Dihydroxy-4-methylcyclohexa-3,5-diene-1-carboxylate + NADP+ (R05291, EC 1.14.12.-). Catalysed by benzoate/toluate 1,2-dioxygenase subunit beta: benB.
- 3,4-Dihydroxybenzoate <=> 3-Carboxy-cis,cis-muconate. 3,4-Dihydroxybenzoate + Oxygen <=> 3-Carboxy-cis,cis-muconate (R01631, EC 1.13.11.3). Catalysed by protocatechuate 3,4-dioxygenase, beta subunit: pcaH (PSR88_06760).
- Benzoate <=> (1R,6S)-1,6-Dihydroxycyclohexa-2,4-diene-1-carboxylate. Benzoate + NADPH + H+ + Oxygen <=> (1R,6S)-1,6-Dihydroxycyclohexa-2,4-diene-1-carboxylate + NADP+ (R05622, EC 1.14.12.10). Catalysed by benzoate/toluate 1,2-dioxygenase subunit beta: benB.
- Urate <=> 5-Hydroxyisourate. Urate + Oxygen + H2O <=> 5-Hydroxyisourate + Hydrogen peroxide (R02106, EC 1.7.3.3). Catalysed by urate oxidase: pucL (PSR88_07925), pucL (PSR88_22935).
- (S)-Allantoin <=> Allantoate. (S)-Allantoin + H2O <=> Allantoate (R02425, EC 3.5.2.5). Catalysed by allantoinase: puuE (PSR88_22990).
- Allantoate <=> (S)-Ureidoglycolate + Urea. Allantoate + H2O <=> (S)-Ureidoglycolate + Urea (R02422, EC 3.5.3.4). Catalysed by allantoicase: alc (PSR88_12955).
- 1,3,7-Trimethyluric acid <=> 3,6,8-Trimethylallantoin. 1,3,7-Trimethyluric acid + Oxygen + 2 H2O <=> 3,6,8-Trimethylallantoin + CO2 + Hydrogen peroxide (R07981, EC 1.7.3.3). Catalysed by urate oxidase: pucL.
- Acrylic acid <=> Propenoyl-CoA. Acetyl-CoA + Acrylic acid <=> Acetate + Propenoyl-CoA (R05509, EC 2.8.3.12). Catalysed by glutaconate CoA-transferase, subunit A: PSR88_22075.
- Acrylamide <=> Acrylonitrile. Acrylamide <=> Acrylonitrile + H2O (R05379, EC 4.2.1.84). Catalysed by nitrile hydratase subunit alpha: nthA (PSR88_01735); nitrile hydratase subunit beta: nthB (PSR88_01740).
- Methanethiol <=> Dimethyl sulfide. S-Adenosyl-L-methionine + Methanethiol <=> S-Adenosyl-L-homocysteine + Dimethyl sulfide (R11546, EC 2.1.1.334). Catalysed by methanethiol S-methyltransferase: mddA (PSR88_08350).
- O-Phospho-L-serine <=> L-Serine. O-Phospho-L-serine + H2O <=> L-Serine + Orthophosphate (R00582, EC 3.1.3.3). Catalysed by phosphoserine phosphatase: serB (PSR88_32795).
- beta-D-Glucose <=> beta-D-Glucose 6-phosphate. Polyphosphate + beta-D-Glucose <=> Polyphosphate + beta-D-Glucose 6-phosphate (R02187, EC 2.7.1.63). Catalysed by polyphosphate glucokinase: ppgK (PSR88_34600).
- alpha-D-Glucose <=> alpha-D-Glucose 6-phosphate. Polyphosphate + alpha-D-Glucose <=> Polyphosphate + alpha-D-Glucose 6-phosphate (R02189, EC 2.7.1.63). Catalysed by polyphosphate glucokinase: ppgK.
- D-Glucose 1-phosphate <=> alpha-D-Glucose 6-phosphate (R00959, EC 5.4.2.2). Catalysed by phosphoglucomutase: pgm (PSR88_32620).
- Butanal <=> Butanoyl-CoA. Butanal + CoA + NAD+ <=> Butanoyl-CoA + NADH + H+ (R01172, EC 1.2.1.10). Catalysed by acetaldehyde dehydrogenase: PSR88_19635.
- myo-Inositol <=> 2,4,6/3,5-Pentahydroxycyclohexanone. myo-Inositol + NAD+ <=> 2,4,6/3,5-Pentahydroxycyclohexanone + NADH + H+ (R01183, EC 1.1.1.18). Catalysed by myo-inositol 2-dehydrogenase / D-chiro-inositol 1-dehydrogenase: PSR88_26740.
- 2-Deoxy-5-keto-D-gluconic acid <=> 2-Deoxy-5-keto-D-gluconic acid 6-phosphate. 2-Deoxy-5-keto-D-gluconic acid + ATP <=> 2-Deoxy-5-keto-D-gluconic acid 6-phosphate + ADP (R05661, EC 2.7.1.92). Catalysed by 5-dehydro-2-deoxygluconokinase: iolC (PSR88_06835).
- L-Homoserine <=> O-Phospho-L-homoserine. ATP + L-Homoserine <=> ADP + O-Phospho-L-homoserine (R01771, EC 2.7.1.39). Catalysed by homoserine kinase: thrB (PSR88_07510).
- L-Rhamnose <=> L-Rhamnulose (R02437, EC 5.3.1.14). Catalysed by L-rhamnose isomerase / sugar isomerase: rhaI (PSR88_20780).
- LL-2,6-Diaminoheptanedioate <=> meso-2,6-Diaminoheptanedioate (R02735, EC 5.1.1.7). Catalysed by diaminopimelate epimerase: dapF (PSR88_34360).
- 2-Carboxy-2,5-dihydro-5-oxofuran-2-acetate <=> 2-Oxo-2,3-dihydrofuran-5-acetate. 2-Carboxy-2,5-dihydro-5-oxofuran-2-acetate <=> 2-Oxo-2,3-dihydrofuran-5-acetate + CO2 (R03470, EC 4.1.1.44). Catalysed by 3-oxoadipate enol-lactonase / 4-carboxymuconolactone decarboxylase: pcaD.
- 4-Hydroxyphenylglyoxylate <=> 4-Hydroxybenzaldehyde. 4-Hydroxyphenylglyoxylate <=> 4-Hydroxybenzaldehyde + CO2 (R02672, EC 4.1.1.7). Catalysed by benzoylformate decarboxylase: mdlC (PSR88_14055), mdlC (PSR88_15325).
- O-Phospho-L-serine <=> 3-Phosphonooxypyruvate. O-Phospho-L-serine + 2-Oxoglutarate <=> 3-Phosphonooxypyruvate + L-Glutamate (R04173, EC 2.6.1.52). Catalysed by phosphoserine aminotransferase: serC (PSR88_25375).
- 2,3,4,5-Tetrahydrodipicolinate <=> (2S,4S)-4-Hydroxy-2,3,4,5-tetrahydrodipicolinate. 2,3,4,5-Tetrahydrodipicolinate + NAD+ + H2O <=> (2S,4S)-4-Hydroxy-2,3,4,5-tetrahydrodipicolinate + NADH + H+ (R04198, EC 1.17.1.8). Catalysed by 4-hydroxy-tetrahydrodipicolinate reductase: dapB (PSR88_34170).
- 2,3,4,5-Tetrahydrodipicolinate <=> (2S,4S)-4-Hydroxy-2,3,4,5-tetrahydrodipicolinate. 2,3,4,5-Tetrahydrodipicolinate + NADP+ + H2O <=> (2S,4S)-4-Hydroxy-2,3,4,5-tetrahydrodipicolinate + NADPH + H+ (R04199, EC 1.17.1.8). Catalysed by 4-hydroxy-tetrahydrodipicolinate reductase: dapB.
- 2,3,4,5-Tetrahydrodipicolinate <=> N-Succinyl-2-L-amino-6-oxoheptanedioate. Succinyl-CoA + 2,3,4,5-Tetrahydrodipicolinate + H2O <=> CoA + N-Succinyl-2-L-amino-6-oxoheptanedioate (R04365, EC 2.3.1.117). Catalysed by 2,3,4,5-tetrahydropyridine-2,6-dicarboxylate N-succinyltransferase: dapD (PSR88_30255).
- 4-Chlorocatechol <=> 3-Chloro-cis,cis-muconate. 4-Chlorocatechol + Oxygen <=> 3-Chloro-cis,cis-muconate (R04258, EC 1.13.11.1). Catalysed by catechol 1,2-dioxygenase: catA.
- Urea-1-carboxylate <=> CO2. Urea-1-carboxylate + H2O <=> 2 CO2 + 2 Ammonia (R00005, EC 3.5.1.54). Catalysed by allophanate hydrolase: atzF (PSR88_10785).
- Phenylacetonitrile <=> 2-Phenylacetamide. Phenylacetonitrile + H2O <=> 2-Phenylacetamide (R07854, EC 4.2.1.84). Catalysed by nitrile hydratase subunit alpha: nthA; nitrile hydratase subunit beta: nthB.
- alpha-Oxo-benzeneacetic acid <=> Benzaldehyde. alpha-Oxo-benzeneacetic acid <=> Benzaldehyde + CO2 (R01764, EC 4.1.1.7). Catalysed by benzoylformate decarboxylase: mdlC.
- Bromoxynil <=> 3,5-Dibromo-4-hydroxybenzamide. Bromoxynil + H2O <=> 3,5-Dibromo-4-hydroxybenzamide (R07780, EC 4.2.1.84). Catalysed by nitrile hydratase subunit alpha: nthA; nitrile hydratase subunit beta: nthB.
- Benzonitrile <=> Benzamide. Benzonitrile + H2O <=> Benzamide (R05596, EC 4.2.1.84). Catalysed by nitrile hydratase subunit alpha: nthA; nitrile hydratase subunit beta: nthB.
- 2-Fluorobenzoate <=> 2-Fluorocyclohexadiene-cis,cis-1,2-diol-1-carboxylate. 2-Fluorobenzoate + NADH + H+ + Oxygen <=> 2-Fluorocyclohexadiene-cis,cis-1,2-diol-1-carboxylate + NAD+ (R08100, EC 1.14.12.10). Catalysed by benzoate/toluate 1,2-dioxygenase subunit beta: benB.
- 2-Fluorobenzoate <=> 6-Fluorocyclohexadiene-cis,cis-1,2-diol-1-carboxylate. 2-Fluorobenzoate + NADH + H+ + Oxygen <=> 6-Fluorocyclohexadiene-cis,cis-1,2-diol-1-carboxylate + NAD+ (R08101, EC 1.14.12.10). Catalysed by benzoate/toluate 1,2-dioxygenase subunit beta: benB.
- 3-Fluorocatechol <=> 2-Fluoro-cis,cis-muconate. 3-Fluorocatechol + Oxygen <=> 2-Fluoro-cis,cis-muconate (R08114, EC 1.13.11.1). Catalysed by catechol 1,2-dioxygenase: catA.
- 4-Fluorocatechol <=> 3-Fluoro-cis,cis-muconate. 4-Fluorocatechol + Oxygen <=> 3-Fluoro-cis,cis-muconate (R08115, EC 1.13.11.1). Catalysed by catechol 1,2-dioxygenase: catA.
- 3-Fluorobenzoate <=> 3-Fluorocyclohexadiene-cis,cis-1,2-diol-1-carboxylate. 3-Fluorobenzoate + NADH + Oxygen + H+ <=> 3-Fluorocyclohexadiene-cis,cis-1,2-diol-1-carboxylate + NAD+ (R08108, EC 1.14.12.10). Catalysed by benzoate/toluate 1,2-dioxygenase subunit beta: benB.
- 3-Fluorobenzoate <=> 5-Fluorocyclohexadiene-cis,cis-1,2-diol-1-carboxylate. 3-Fluorobenzoate + NADH + H+ + Oxygen <=> 5-Fluorocyclohexadiene-cis,cis-1,2-diol-1-carboxylate + NAD+ (R08109, EC 1.14.12.10). Catalysed by benzoate/toluate 1,2-dioxygenase subunit beta: benB.
- 4-Fluorobenzoate <=> 4-Fluorocyclohexadiene-cis,cis-1,2-diol-1-carboxylate. 4-Fluorobenzoate + NADH + H+ + Oxygen <=> 4-Fluorocyclohexadiene-cis,cis-1,2-diol-1-carboxylate + NAD+ (R08110, EC 1.14.12.10). Catalysed by benzoate/toluate 1,2-dioxygenase subunit beta: benB.
- Tetrachlorocatechol <=> Tetrachloro-cis,cis-muconate. Tetrachlorocatechol + Oxygen <=> Tetrachloro-cis,cis-muconate (R09134, EC 1.13.11.1). Catalysed by catechol 1,2-dioxygenase: catA.
- 1D-chiro-Inositol <=> 1-Keto-D-chiro-inositol. 1D-chiro-Inositol + NAD+ <=> 1-Keto-D-chiro-inositol + NADH + H+ (R09951, EC 1.1.1.369). Catalysed by myo-inositol 2-dehydrogenase / D-chiro-inositol 1-dehydrogenase: PSR88_26740.
- (3aS,4S,5R,7aS)-5-Hydroxy-7a-methyl-1-oxooctahydro-1H-indene-4-carboxyl-CoA <=> (7aS)-7a-Methyl-1,5-dioxo-2,3,5,6,7,7a-hexahydro-1H-indene-4-carboxyl-CoA (R13480). Catalysed by acyl-CoA dehydrogenase: ipdC (PSR88_23640).
- (3R)-2-(2-carboxyethyl)-3-methyl-6-oxocyclohex-1-ene-1-carboxyl-CoA <=> 9-Carboxy-6-methyl-3,7-dioxononanoyl-CoA. (3R)-2-(2-carboxyethyl)-3-methyl-6-oxocyclohex-1-ene-1-carboxyl-CoA + H2O <=> 9-Carboxy-6-methyl-3,7-dioxononanoyl-CoA (R13482, EC 4.1.-.-). Catalysed by COCHEA-CoA hydrolase alpha subunit: ipdA (PSR88_23650); COCHEA-CoA hydrolase beta subunit: ipdB (PSR88_23645).

[Other genes on the map]
- sfnG (PSR88_12195): dimethylsulfone monooxygenase [K17228; EC 1.14.14.35]

[Modules complete in this genome]
- Formaldehyde assimilation, ribulose monophosphate pathway (M00345)
- Dissimilatory nitrate reduction, nitrate => ammonia (M00530)
- Benzoate degradation, benzoate => catechol / methylbenzoate => methylcatechol (M00551)
- Phosphate acetyltransferase-acetate kinase pathway, acetyl-CoA => acetate (M00579)
